PWY-5386-1 in Stanieria cyanosphaera
Subsystem of Stanieria-Cyanosphaera (paromita98/RECONSTRUCTION-OF-GENOME-SCALE-METABOLIC-MODEL), a genome-scale metabolic model of Stanieria cyanosphaera. It holds 4 reactions and 2 genes.

- H2O + (R)-S-Lactoylglutathione -> H+ + GSH + D-Lactate in the cytosol. (R)-S-Lactoylglutathione hydrolase (EC 3.1.2.6, 3.1.2.8), encoded by NC_019748_1_3540941_3541711. KEGG R01736; MetaNetX MNXR100353.
- (R)-S-Lactoylglutathione <-> GSH + 2-Oxopropanal in the cytosol. (R)-S-Lactoylglutathione methylglyoxal-lyase (isomerizing) (EC 4.4.1.5), no gene assigned. KEGG R02530; MetaNetX MNXR100355.
- 2 Cytochrome c3+ + D-Lactate -> 2 H+ + Pyruvate + 2 Cytochrome c2+ in the cytosol. (R)-Lactate:ferricytochrome-c 2-oxidoreductase (EC 1.1.2.4), encoded by NC_019748_1_611785_613191.
- H2O + S-(2-Hydroxyacyl)glutathione -> GSH + 2-Hydroxy carboxylate in the cytosol. S-(2-Hydroxyacyl)glutathione hydrolase (EC 3.1.2.6, 3.1.2.8), encoded by NC_019748_1_3540941_3541711. KEGG R04090; MetaNetX MNXR108648.